One subsystem of LF82 (PaulineGHG/aucomana), a genome-scale metabolic model of an organism or community that the file does not name: 4 reactions and 8 genes.

1. Mg-protoporphyrin IX magnesium-lyase
   ATP + protoporphyrin IX + Mg2+ + H2O -> 3 H+ + Mg-protoporphyrin + phosphate + ADP  (cytosol)
   Genes: (LF82_3385) or (LF82_1753)

2. S-adenosyl-L-methionine:magnesium-protoporphyrin-IX
   S-adenosyl-L-methionine + Mg-protoporphyrin -> S-adenosyl-L-homocysteine + magnesium-protoporphyrin IX 13-monomethyl ester  (cytosol)
   Genes: LF82_2146

3. Uroporphyrinogen decarboxylase
   4 H+ + uroporphyrinogen-III -> coproporphyrinogen III + 4 CO2  (cytosol)
   Genes: LF82_0979

4. oxygen independent coproporphyrinogen III oxidase
   2 S-adenosyl-L-methionine + coproporphyrinogen III -> protoporphyrinogen IX + 2 CO2 + 2 L-methionine + 2 5'-deoxyadenosine  (cytosol)
   Genes: (LF82_543 and LF82_604) or (LF82_0984) or (LF82_3195)

Genes: LF82_543, LF82_604, LF82_0984, LF82_3195, LF82_2146, LF82_3385, LF82_1753, LF82_0979

Subsystem: 3,8-divinyl-chlorophyllide a biosynthesis II (anaerobic)